Valine, leucine, and isoleucine metabolism in Prevotella oralis ATCC 33269
Subsystem of EMBL GEMs Prevotella oralis ATCC 33269, a genome-scale metabolic model of Prevotella oralis ATCC 33269. It holds 15 reactions and 11 genes.
The model file names no subsystems; reactions are grouped by the subsystem or pathway that their identifiers have in BiGG, VMH, KEGG or MetaCyc, so a group may be only a fragment of its pathway.

1. Acetolactate synthase (ACLS), EC 2.2.1.6
   H+ + 2 Pyruvate -> (S)-2-Acetolactate + CO2  (cytosol)
   Genes: ilvB or (ilvB and ilvN) or (ilvB and HMPREF0663_RS03105)

2. Ketol-acid reductoisomerase (2,3-dihydroxy-3-methylbutanoate) (KARA1), EC 1.1.1.86
   (R)-2,3-Dihydroxy-3-methylbutanoate + Nicotinamide adenine dinucleotide phosphate <-> (S)-2-Acetolactate + H+ + Nicotinamide adenine dinucleotide phosphate - reduced  (cytosol)

3. Dihydroxy-acid dehydratase (2,3-dihydroxy-3-methylbutanoate) (DHAD1), EC 4.2.1.9
   (R)-2,3-Dihydroxy-3-methylbutanoate -> 3-Methyl-2-oxobutanoate + H2O  (cytosol)
   Genes: ilvD

4. 2-isopropylmalate synthase (IPPS), EC 2.3.3.13
   3-Methyl-2-oxobutanoate + Acetyl-CoA + H2O -> 3-Carboxy-3-hydroxy-4-methylpentanoate + Coenzyme A + H+  (cytosol)
   Genes: HMPREF0663_RS09460 or HMPREF0663_RS09445

5. 2-isopropylmalate hydratase (IPPMIb), EC 4.2.1.33
   2-Isopropylmaleate + H2O <-> 3-Carboxy-3-hydroxy-4-methylpentanoate  (cytosol)
   Genes: leuC or (leuC and leuD)

6. Valine transaminase (VALTA), EC 2.6.1.6
   2-Oxoglutarate + L-Valine <-> 3-Methyl-2-oxobutanoate + L-Glutamate  (cytosol)
   Genes: HMPREF0663_RS02690

7. Isoleucine transaminase (ILETA), EC 2.6.1.42
   2-Oxoglutarate + L-Isoleucine <-> (S)-3-Methyl-2-oxopentanoate + L-Glutamate  (cytosol)
   Genes: HMPREF0663_RS02690

8. Leucine transaminase (LEUTA), EC 2.6.1.67
   2-Oxoglutarate + L-Leucine <-> 4-Methyl-2-oxopentanoate + L-Glutamate  (cytosol)
   Genes: HMPREF0663_RS02690

9. 3-isopropylmalate dehydrogenase (IPMD), EC 1.1.1.85
   3-Carboxy-2-hydroxy-4-methylpentanoate + Nicotinamide adenine dinucleotide -> 3-Carboxy-4-methyl-2-oxopentanoate + H+ + Nicotinamide adenine dinucleotide - reduced  (cytosol)
   Genes: leuB

10. 2-Oxo-4-methyl-3-carboxypentanoate decarboxylation (OMCDC), EC 1.1.1.85
   3-Carboxy-4-methyl-2-oxopentanoate + H+ -> 4-Methyl-2-oxopentanoate + CO2  (cytosol)
   Genes: leuB (can also be spontaneous)

11. 3-isopropylmalate dehydratase (IPPMIa), EC 4.2.1.33
   3-Carboxy-2-hydroxy-4-methylpentanoate <-> 2-Isopropylmaleate + H2O  (cytosol)
   Genes: leuC or (leuC and leuD)

12. L-threonine deaminase (THRD_L), EC 4.3.1.19
   L-Threonine -> 2-Oxobutanoate + Ammonium  (cytosol)
   Genes: HMPREF0663_RS09170

13. 2-aceto-2-hydroxybutanoate synthase (ACHBS), EC 2.2.1.6
   2-Oxobutanoate + H+ + Pyruvate -> (S)-2-Aceto-2-hydroxybutanoate + CO2  (cytosol)
   Genes: (ilvB and ilvN) or (ilvB and HMPREF0663_RS03105)

14. Ketol-acid reductoisomerase (2-Acetolactate) (KARA2), EC 1.1.1.86
   (S)-2-Aceto-2-hydroxybutanoate + H+ + Nicotinamide adenine dinucleotide phosphate - reduced <-> (R)-2,3-Dihydroxy-3-methylpentanoate + Nicotinamide adenine dinucleotide phosphate  (cytosol)

15. Dihydroxy-acid dehydratase (2,3-dihydroxy-3-methylpentanoate) (DHAD2), EC 4.2.1.9
   (R)-2,3-Dihydroxy-3-methylpentanoate -> (S)-3-Methyl-2-oxopentanoate + H2O  (cytosol)
   Genes: ilvD